4-sulfocatechol degradation in an organism or community that the file does not name
Subsystem of GCA_010120595.1 (dienerlab/2026_strain_course), a genome-scale metabolic model of an organism or community that the file does not name. It holds 3 reactions and 1 gene.

- H+ + NADH + Maleylacetate => NAD + 3-Oxoadipate in the cytosol. 3-oxoadipate:NAD+ oxidoreductase (EC 1.3.1.32), encoded by CP038020_1_1807.
- H+ + NADPH + Maleylacetate => NADP + 3-Oxoadipate in the cytosol. 3-oxoadipate:NADP+ oxidoreductase (EC 1.3.1.32), encoded by CP038020_1_1807.
- H+ + NADH + 5-Methylmaleylacetate => NAD + 2-Methyl-3-oxoadipate in the cytosol. maleylacetate reductase (EC 1.3.1.32), encoded by CP038020_1_1807.